E. coli iJR904 (bioasp/meneco-pp): Anaplerotic Reactions
Organism: an organism or community that the file does not name
5 reactions.
The model file names no subsystems; reactions are grouped by the subsystem or pathway that their identifiers have in BiGG, VMH, KEGG or MetaCyc, so a group may be only a fragment of its pathway.

- Acetyl-CoA + Glyoxylate + H2O => H+ + mal-L + CoA in the cytosol. Malate synthase (EC 2.3.3.9), no gene assigned.
- mal-L + NAD+ => Pyruvate + CO2 + NADH in the cytosol. Malic enzyme (NAD) (EC 1.1.1.38, 1.1.1.39), no gene assigned.
- mal-L + NADP+ => Pyruvate + CO2 + NADPH in the cytosol. Malic enzyme (NADP) (EC 1.1.1.40), no gene assigned.
- H2O + Inorganic triphosphate => H+ + Diphosphate + Phosphate in the cytosol. Inorganic triphosphatase (EC 3.6.1.25), no gene assigned.
- ATP C10H12N5O13P3 + Oxaloacetate => CO2 + ADP C10H12N5O10P2 + Phosphoenolpyruvate in the cytosol. Phosphoenolpyruvate carboxykinase (EC 4.1.1.49), no gene assigned.